Valine, leucine, and isoleucine metabolism in Eisenbergiella nov ERR2221109
Subsystem of AGORA2 Eisenbergiella nov ERR2221109, a genome-scale metabolic model of Eisenbergiella nov ERR2221109, version 2.01. It holds 24 reactions and 22 genes.

- (R)-2,3-Dihydroxy-3-methylpentanoate + Nicotinamide adenine dinucleotide phosphate <-> (R)-3-Hydroxy-3-methyl-2-oxopentanoate + proton + Nicotinamide adenine dinucleotide phosphate - reduced in the cytosol. (R)-2,3-Dihydroxy-3-methylpentanoate:NADP+ oxidoreductase (EC 1.1.1.86), encoded by ERR2221109.contigs.RAST.CDS.642. MetaNetX MNXR83171.
- (S)-2-Aceto-2-hydroxybutanoate <-> (R)-3-Hydroxy-3-methyl-2-oxopentanoate in the cytosol. (S)-2-Aceto-2-hydroxybutanoate isomerase (EC 1.1.1.86, 5.4.99.3), encoded by ERR2221109.contigs.RAST.CDS.642. MetaNetX MNXR76597.
- 2 isobutyryl-CoA(4-) + O2 -> 2 2-Methylprop-2-enoyl-CoA + 2 Water in the cytosol. acyl-CoA dehydrogenase (Isobutiryl-CoA) (EC 1.3.8.1), encoded by ERR2221109.contigs.RAST.CDS.3869 or ERR2221109.contigs.RAST.CDS.3576. MetaNetX MNXR428.
- (R)-2,3-Dihydroxy-3-methylbutanoate -> 3-methyl-2-oxobutanoate + Water in the cytosol. dihydroxy-acid dehydratase (2,3-dihydroxy-3-methylbutanoate) (EC 4.2.1.9), encoded by ERR2221109.contigs.RAST.CDS.5544 or ERR2221109.contigs.RAST.CDS.6228 or ERR2221109.contigs.RAST.CDS.6548. MetaNetX MNXR68691.
- 3-Carboxy-3-hydroxy-4-methylpentanoate + Coenzyme A + proton <-> 3-methyl-2-oxobutanoate + Acetyl-CoA + Water in the cytosol. 3-methyl-2-oxobutanoate synthase (EC 2.3.3.13, 4.1.3.12), encoded by ERR2221109.contigs.RAST.CDS.6665 or ERR2221109.contigs.RAST.CDS.5063. MetaNetX MNXR3135.
- 2-Oxoglutarate + L-valine <-> 3-methyl-2-oxobutanoate + L-glutamate in the cytosol. Valine Transaminase (EC 2.6.1.42, 2.6.1.6), encoded by ERR2221109.contigs.RAST.CDS.4038. KEGG R01214; MetaNetX MNXR96230.
- 2-Oxoglutarate + L-isoleucine <-> 3-methyl-2-oxopentanoate + L-glutamate in the cytosol. Isoleucine Transaminase (EC 2.6.1.42), encoded by ERR2221109.contigs.RAST.CDS.4038. Rhea 24804; KEGG R02199; MetaNetX MNXR96228.
- 3-methyl-2-oxopentanoate + Coenzyme A + Nicotinamide adenine dinucleotide -> 2-methylbutanoyl-CoA(4-) + Carbon dioxide + Nicotinamide adenine dinucleotide - reduced in the cytosol. 2-oxoisovalerate dehydrogenase (acylating; 3-methyl-2-oxopentanoate) (EC 1.2.1.25), no gene assigned. MetaNetX MNXR79602.
- 2 2-methylbutanoyl-CoA(4-) + O2 -> 2 2-methylcrotonoyl-CoA(4-) + 2 Water in the cytosol. (S)-2-methylbutanoyl-CoA:oxygen 2,3-oxidoreductase (EC 1.3.8.1), encoded by ERR2221109.contigs.RAST.CDS.3869 or ERR2221109.contigs.RAST.CDS.3576. MetaNetX MNXR79601.
- 2-Oxoglutarate + L-leucine <-> 4-methyl-2-oxopentanoate + L-glutamate in the cytosol. Leucine Transaminase (EC 2.6.1.42, 2.6.1.6, 2.6.1.67), encoded by ERR2221109.contigs.RAST.CDS.4038. Rhea 18324; KEGG R01090; MetaNetX MNXR96229.
- 4-methyl-2-oxopentanoate + Coenzyme A + Nicotinamide adenine dinucleotide <-> Carbon dioxide + Isovaleryl-CoA + Nicotinamide adenine dinucleotide - reduced in the cytosol. 2-oxoisovalerate dehydrogenase (acylating; 4-methyl-2-oxopentaoate) (EC 1.2.1.25), no gene assigned. MetaNetX MNXR3955.
- (R)-2,3-Dihydroxy-3-methylpentanoate -> 3-methyl-2-oxopentanoate + Water in the cytosol. Dihydroxy-acid dehydratase (2,3-dihydroxy-3-methylpentanoate) (EC 4.2.1.9), encoded by ERR2221109.contigs.RAST.CDS.6548 or ERR2221109.contigs.RAST.CDS.5544 or ERR2221109.contigs.RAST.CDS.6228. MetaNetX MNXR79704.
- 3-hydroxy-2-methylpropanoate + Nicotinamide adenine dinucleotide -> 2-methyl-3-oxopropanoate + proton + Nicotinamide adenine dinucleotide - reduced in the cytosol. 3 hydroxyisobutyrate dehydrogenase (EC 1.1.1.31), encoded by ERR2221109.contigs.RAST.CDS.3577. MetaNetX MNXR2960.
- 3-Carboxy-2-hydroxy-4-methylpentanoate + Nicotinamide adenine dinucleotide <-> 3-Carboxy-4-methyl-2-oxopentanoate + proton + Nicotinamide adenine dinucleotide - reduced in the cytosol. 3-isopropylmalate dehydrogenase (EC 1.1.1.85), encoded by ERR2221109.contigs.RAST.CDS.6547. MetaNetX MNXR3132.
- 3-Carboxy-2-hydroxy-4-methylpentanoate <-> 2-Isopropylmaleate + Water in the cytosol. 3-isopropylmalate dehydratase (EC 4.2.1.33), encoded by ERR2221109.contigs.RAST.CDS.639 or ERR2221109.contigs.RAST.CDS.640 or (ERR2221109.contigs.RAST.CDS.639 and ERR2221109.contigs.RAST.CDS.640). MetaNetX MNXR3134.
- 2-Isopropylmaleate + Water <-> 3-Carboxy-3-hydroxy-4-methylpentanoate in the cytosol. 2-isopropylmalate hydratase (EC 4.2.1.33), encoded by ERR2221109.contigs.RAST.CDS.639 or ERR2221109.contigs.RAST.CDS.640 or (ERR2221109.contigs.RAST.CDS.639 and ERR2221109.contigs.RAST.CDS.640). MetaNetX MNXR3133.
- (R)-2,3-Dihydroxy-3-methylbutanoate + Nicotinamide adenine dinucleotide phosphate <-> (S)-2-Acetolactate + proton + Nicotinamide adenine dinucleotide phosphate - reduced in the cytosol. ketol-acid reductoisomerase (2,3-dihydroxy-3-methylbutanoate) (EC 1.1.1.86), encoded by ERR2221109.contigs.RAST.CDS.642. MetaNetX MNXR69294.
- (S)-2-Acetolactate + Thiamine diphosphate <-> Hydroxy ethyl Thiamin diphosphate + Pyruvate in the cytosol. 2-Acetolactate pyruvate-lyase (carboxylating) (EC 2.2.1.6), encoded by (ERR2221109.contigs.RAST.CDS.644 or ERR2221109.contigs.RAST.CDS.2711 or ERR2221109.contigs.RAST.CDS.643) and (ERR2221109.contigs.RAST.CDS.645 or ERR2221109.contigs.RAST.CDS.6549 or ERR2221109.contigs.RAST.CDS.2712). MetaNetX MNXR70454.
- 2-Oxobutanoate + Hydroxy ethyl Thiamin diphosphate <-> (S)-2-Aceto-2-hydroxybutanoate + Thiamine diphosphate in the cytosol. (S)-2-Aceto-2-hydroxybutanoate pyruvate-lyase (carboxylating) (EC 2.2.1.6), encoded by (ERR2221109.contigs.RAST.CDS.645 or ERR2221109.contigs.RAST.CDS.2712 or ERR2221109.contigs.RAST.CDS.6549) and (ERR2221109.contigs.RAST.CDS.2711 or ERR2221109.contigs.RAST.CDS.643 or ERR2221109.contigs.RAST.CDS.644). MetaNetX MNXR79679.
- proton + Pyruvate + Thiamine diphosphate -> Carbon dioxide + Hydroxy ethyl Thiamin diphosphate in the cytosol. pyruvatethiamin diphosphate acetaldehydetransferase (EC 2.2.1.6), encoded by (ERR2221109.contigs.RAST.CDS.645 or ERR2221109.contigs.RAST.CDS.2712 or ERR2221109.contigs.RAST.CDS.6549) and (ERR2221109.contigs.RAST.CDS.643 or ERR2221109.contigs.RAST.CDS.2711 or ERR2221109.contigs.RAST.CDS.644). MetaNetX MNXR73600.
- (S)-2-Acetolactate <-> 2-Oxo-3-hydroxyisovalerate in the cytosol. (S)-2-Acetolactate isomerase (EC 5.4.99.3, 1.1.1.86), encoded by ERR2221109.contigs.RAST.CDS.642. MetaNetX MNXR74397.
- (R)-2,3-Dihydroxy-3-methylbutanoate + Nicotinamide adenine dinucleotide phosphate <-> 2-Oxo-3-hydroxyisovalerate + proton + Nicotinamide adenine dinucleotide phosphate - reduced in the cytosol. ketol-acid reductoisomerase (2,3-dihydroxy-3-methylbutanoate) (EC 1.1.1.86), encoded by ERR2221109.contigs.RAST.CDS.642. MetaNetX MNXR74267.
- 2-methylacetoacetyl-CoA(4-) + Coenzyme A -> Acetyl-CoA + Propanoyl-CoA in the cytosol. 2-Methylacetyl-CoA thiolase (EC 2.3.1.16), encoded by ERR2221109.contigs.RAST.CDS.3579 or ERR2221109.contigs.RAST.CDS.2980. MetaNetX MNXR342.
- Coenzyme A + Nicotinamide adenine dinucleotide + Propanal -> proton + Nicotinamide adenine dinucleotide - reduced + Propanoyl-CoA in the cytosol. methylmalonate-semialdehyde dehydrogenase (propanol) (EC 1.2.1.27), encoded by ERR2221109.contigs.RAST.CDS.6719. MetaNetX MNXR3606.